One subsystem of blankName (saracardoso/Metabolic_Models), a genome-scale metabolic model of Homo sapiens: 29 reactions and 25 genes.

1. MAR08379, EC 2.4.1.198
   PI pool + UDP-N-acetylglucosamine -> H+ + N-acetyl-D-glucosaminylphosphatidylinositol + UDP  (cytosol)
   Genes: (PIGQ and PIGH and PIGC and PIGA) or HERC3 or PYURF or PIGP or PIGY
   KEGG R05916; MetaNetX MNXR102820

2. MAR08380, EC 3.5.1.89
   H2O + N-acetyl-D-glucosaminylphosphatidylinositol -> 6-(alpha-D-glucosaminyl)-1-phosphatidyl-1D-myo-inositol + acetate  (cytosol)
   Genes: PIGL
   KEGG R05917; MetaNetX MNXR95257

3. MAR08381, EC 2.3.-.-
   6-(alpha-D-glucosaminyl)-1-phosphatidyl-1D-myo-inositol + palmitoyl-CoA -> CoA + glucosaminyl-acylphosphatidylinositol  (cytosol)
   Genes: PIGW
   KEGG R05918; MetaNetX MNXR100415

4. MAR07185, EC 2.4.1.198
   PI pool + UDP-N-acetylglucosamine -> H+ + N-acetyl-D-glucosaminylphosphatidylinositol + UDP  (endoplasmic reticulum)
   Genes: (PIGQ and PIGH and PIGC and PIGA) or HERC3 or PYURF or PIGP or PIGY
   KEGG R05916; MetaNetX MNXR109940

5. MAR07186, EC 3.5.1.89
   H2O + N-acetyl-D-glucosaminylphosphatidylinositol -> 6-(alpha-D-glucosaminyl)-1-phosphatidyl-1D-myo-inositol + acetate  (endoplasmic reticulum)
   Genes: PIGL
   KEGG R05917; MetaNetX MNXR109941

6. MAR07187, EC 2.3.-.-
   6-(alpha-D-glucosaminyl)-1-phosphatidyl-1D-myo-inositol + palmitoyl-CoA -> CoA + glucosaminyl-acylphosphatidylinositol  (endoplasmic reticulum)
   Genes: PIGW
   KEGG R05918; MetaNetX MNXR109942

7. MAR08383, EC 2.4.1.-
   dolichyl-phosphate-D-mannose + glucosaminyl-acylphosphatidylinositol -> dolichyl-phosphate + H+ + mgacpail heparan sulfate  (endoplasmic reticulum)
   Genes: PIGM and PIGX
   KEGG R05919; MetaNetX MNXR100422, MNXR109943

8. MAR08384, EC 2.4.1.-
   dolichyl-phosphate-D-mannose + mgacpail heparan sulfate -> dolichyl-phosphate + H+ + m2gacpail heparan sulfate  (endoplasmic reticulum)
   Genes: PIGV
   KEGG R05921; MetaNetX MNXR100490, MNXR109945

9. MAR08385, EC 2.4.1.-
   dolichyl-phosphate-D-mannose + m2gacpail heparan sulfate -> dolichyl-phosphate + H+ + m3gacpail heparan sulfate  (endoplasmic reticulum)
   Genes: PIGB
   KEGG R05922; MetaNetX MNXR100499, MNXR109946

10. MAR08393
   m3gacpail heparan sulfate + PE-LD pool -> 1,2-diacylglycerol-LD-PE pool + em3gacpail heparan sulfate  (endoplasmic reticulum)
   Genes: PIGF or PIGO or PIGG
   KEGG R08107; MetaNetX MNXR100501, MNXR111686

11. MAR08395
   em3gacpail heparan sulfate + PE-LD pool -> 1,2-diacylglycerol-LD-PE pool + emem2gacpail heparan sulfate  (endoplasmic reticulum)
   Genes: PIGF or PIGG

12. MAR08399, EC 2.7.-.-
   emem2gacpail heparan sulfate + PE-LD pool -> 1,2-diacylglycerol-LD-PE pool + gpi heparan sulfate  (endoplasmic reticulum)
   Genes: PIGN

13. MAR08404
   glycophosphatidylinositol-(GPI)-anchored-protein-precursor + gpi heparan sulfate -> gpi_prot heparan sulfate + gpi_sig  (endoplasmic reticulum)
   Genes: PIGS and PIGU and PIGT and PIGK and GPAA1
   MetaNetX MNXR100539

14. MAR08405, EC 3.1.-.-
   gpi_prot heparan sulfate + H2O -> dgpi_prot heparan sulfate + H+ + palmitate  (endoplasmic reticulum)
   Genes: PGAP1
   MetaNetX MNXR100419

15. MAR08397, EC 2.7.-.-
   em3gacpail heparan sulfate + PE-LD pool -> 1,2-diacylglycerol-LD-PE pool + em2emgacpail heparan sulfate  (endoplasmic reticulum)
   Genes: PIGN Closed in the default model.

16. MAR08390, EC 2.4.1.-
   dolichyl-phosphate-D-mannose + em2emgacpail heparan sulfate -> dolichyl-phosphate + H+ + mem2emgacpail heparan sulfate  (endoplasmic reticulum)
   Genes: PIGZ
   MetaNetX MNXR100530

17. MAR08407
   glycophosphatidylinositol-(GPI)-anchored-protein-precursor + mem2emgacpail heparan sulfate -> gpi_sig + mem2emgacpail_prot heparan sulfate  (endoplasmic reticulum)
   Genes: PIGS and PIGU and PIGT and PIGK and GPAA1
   MetaNetX MNXR101316

18. MAR08398
   em2emgacpail heparan sulfate + PE-LD pool -> 1,2-diacylglycerol-LD-PE pool + gpi heparan sulfate  (endoplasmic reticulum)
   Genes: PIGF or PIGG
   MetaNetX MNXR100527

19. MAR08402
   em2emgacpail heparan sulfate + glycophosphatidylinositol-(GPI)-anchored-protein-precursor -> em2emgacpail_prot heparan sulfate + gpi_sig  (endoplasmic reticulum)
   Genes: PIGS and PIGU and PIGT and PIGK and GPAA1

20. MAR08403, EC 3.1.-.-
   em2emgacpail_prot heparan sulfate + H2O -> dem2emgacpail_prot heparan sulfate + H+ + palmitate  (endoplasmic reticulum)
   Genes: PGAP1
   MetaNetX MNXR100417

21. MAR08394, EC 2.7.-.-
   m3gacpail heparan sulfate + PE-LD pool -> 1,2-diacylglycerol-LD-PE pool + m2emgacpail heparan sulfate  (endoplasmic reticulum)
   Genes: PIGN
   MetaNetX MNXR100503 Closed in the default model.

22. MAR08389, EC 2.4.1.-
   dolichyl-phosphate-D-mannose + m2emgacpail heparan sulfate -> dolichyl-phosphate + H+ + m3emgacpail heparan sulfate  (endoplasmic reticulum)
   Genes: PIGZ
   MetaNetX MNXR100521

23. MAR08401
   m3emgacpail heparan sulfate + PE-LD pool -> 1,2-diacylglycerol-LD-PE pool + mem2emgacpail heparan sulfate  (endoplasmic reticulum)
   Genes: PIGF or PIGO or PIGG
   MetaNetX MNXR101318

24. MAR08396
   m2emgacpail heparan sulfate + PE-LD pool -> 1,2-diacylglycerol-LD-PE pool + em2emgacpail heparan sulfate  (endoplasmic reticulum)
   Genes: PIGF or PIGO or PIGG
   MetaNetX MNXR100518

25. MAR08406
   glycophosphatidylinositol-(GPI)-anchored-protein-precursor + m3gacpail heparan sulfate -> gpi_sig + m3gacpail_prot heparan sulfate  (endoplasmic reticulum)
   Genes: PIGS and PIGU and PIGT and PIGK and GPAA1
   MetaNetX MNXR101312

26. MAR08392, EC 2.7.-.-
   m2gacpail heparan sulfate + PE-LD pool -> 1,2-diacylglycerol-LD-PE pool + memgacpail heparan sulfate  (endoplasmic reticulum)
   Genes: PIGN
   KEGG R05920; MetaNetX MNXR100496, MNXR109944

27. MAR08388, EC 2.4.1.-
   dolichyl-phosphate-D-mannose + memgacpail heparan sulfate -> dolichyl-phosphate + H+ + m2emgacpail heparan sulfate  (endoplasmic reticulum)
   Genes: PIGB
   MetaNetX MNXR96318

28. MAR08391, EC 2.7.-.-
   mgacpail heparan sulfate + PE-LD pool -> 1,2-diacylglycerol-LD-PE pool + emgacpail heparan sulfate  (endoplasmic reticulum)
   Genes: PIGN
   MetaNetX MNXR100486

29. MAR08387, EC 2.4.1.-
   dolichyl-phosphate-D-mannose + emgacpail heparan sulfate -> dolichyl-phosphate + H+ + memgacpail heparan sulfate  (endoplasmic reticulum)
   Genes: PIGV
   MetaNetX MNXR100516

Subsystem: Glycosylphosphatidylinositol (GPI)-anchor biosynthesis